Transport, Outer Membrane in an organism or community that the file does not name
Subsystem of iDK1463 (sys-bio/antimony), a genome-scale metabolic model of an organism or community that the file does not name. It holds 56 reactions and 26 genes.
The model file names no subsystems; reactions are grouped by the subsystem or pathway that their identifiers have in BiGG, VMH, KEGG or MetaCyc, so a group may be only a fragment of its pathway.

1. Guanine transport via diffusion (extracellular to periplasm) (GUAtex)
   Guanine [extracellular space] <=> Guanine [periplasm]
   Genes: tsx [ECOLIN_RS02490]

2. Inosine transport via diffusion (extracellular to periplasm) (INStex)
   Inosine [extracellular space] <=> Inosine [periplasm]
   Genes: phoE [ECOLIN_RS01820] or ompC [ECOLIN_RS12935] or ompF [ECOLIN_RS04920]

3. MaltoseMaltotriose transport via diffusion (extracellular to periplasm) irreversible (MALTtexi)
   Maltose [extracellular space] => Maltose [periplasm]
   Genes: lamB [ECOLIN_RS23305]

4. Ferric-dicitrate transport via ton system (extracellular) (FE3DCITtonex)
   Fe(III)dicitrate [extracellular space] + H+ [periplasm] => Fe(III)dicitrate [periplasm] + H+ [cytosol]
   Genes: tonB [ECOLIN_RS07560] and exbD [ECOLIN_RS17300] and exbB [ECOLIN_RS17305] and fecA [ECOLIN_RS25760]

5. Fe-enterobactin transport via ton system (extracellular) (FEENTERtonex)
   Fe-enterobactin [extracellular space] + H+ [periplasm] => Fe-enterobactin [periplasm] + H+ [cytosol]
   Genes: fepA [ECOLIN_RS03205] and tonB [ECOLIN_RS07560] and exbD [ECOLIN_RS17300] and exbB [ECOLIN_RS17305]

6. Maltotriose transport via diffusion (extracellular to periplasm) irreversible (MALTTRtexi)
   Maltotriose [extracellular space] => Maltotriose [periplasm]
   Genes: lamB [ECOLIN_RS23305]

7. MaltotetraoseMaltotriose transport via diffusion (extracellular to periplasm) irreversible (MALTTTRtexi)
   Maltotetraose [extracellular space] => Maltotetraose [periplasm]
   Genes: lamB [ECOLIN_RS23305]

8. MaltopentaoseMaltotriose transport via diffusion (extracellular to periplasm) irreversible (MALTPTtexi)
   Maltopentaose [extracellular space] => Maltopentaose [periplasm]
   Genes: lamB [ECOLIN_RS23305]

9. Deoxyuridine transport via diffusion (extracellular to periplasm) (DURItex)
   Deoxyuridine [extracellular space] <=> Deoxyuridine [periplasm]
   Genes: tsx [ECOLIN_RS02490]

10. Aerobactin secretion (to extracellular) (ARBTNtex)
   Aerobactin minus Fe3 [periplasm] + H+ [periplasm] => Aerobactin minus Fe3 [extracellular space] + H+ [cytosol]

11. Uridine transport via diffusion (extracellular to periplasm) (URItex)
   Uridine [extracellular space] <=> Uridine [periplasm]
   Genes: tsx [ECOLIN_RS02490]

12. Protoheme transport irreversible out via diffusion (periplasm to extracellular) (PHEMEtiex)
   Protoheme [periplasm] => Protoheme [extracellular space]

13. Fatty acid (dodecanoate) transport via facilitated irreversible diffusion (extracellular to periplasm) (DDCAtexi)
   Dodecanoate (n-C12:0) [extracellular space] => Dodecanoate (n-C12:0) [periplasm]
   Genes: fadL [ECOLIN_RS13565]

14. Tetradecanoate transport via facilitated irreversible diffusion (extracellular to periplasm) (TTDCAtexi)
   Tetradecanoate (n-C14:0) [extracellular space] => Tetradecanoate (n-C14:0) [periplasm]
   Genes: fadL [ECOLIN_RS13565]

15. Hexadecanoate transport via facilitated irreversible diffusion (extracellular to periplasm) (HDCAtexi)
   Hexadecanoate (n-C16:0) [extracellular space] => Hexadecanoate (n-C16:0) [periplasm]
   Genes: fadL [ECOLIN_RS13565]

16. Octadecanoate transport via facilitated irreversible diffusion (extracellular to periplasm) (OCDCAtexi)
   Octadecanoate (n-C18:0) [extracellular space] => Octadecanoate (n-C18:0) [periplasm]
   Genes: fadL [ECOLIN_RS13565]

17. Octadecenoate (n-C18:1) transport via facilitated irreversible diffusion (extracellular to periplasm) (OCDCEAtexi)
   Octadecenoate (n-C18:1) [extracellular space] => Octadecenoate (n-C18:1) [periplasm]
   Genes: fadL [ECOLIN_RS13565]

18. Ferrichrome transport via ton system (extracellular) (FECRMtonex)
   Ferrichrome [extracellular space] + H+ [periplasm] => Ferrichrome [periplasm] + H+ [cytosol]
   Genes: tonB [ECOLIN_RS07560] and exbD [ECOLIN_RS17300] and exbB [ECOLIN_RS17305] and fhuA [ECOLIN_RS00840]

19. Aerobactin transport via ton system (extracellular) (ARBTNtonex)
   Aerobactin [extracellular space] + H+ [periplasm] => Aerobactin [periplasm] + H+ [cytosol]

20. Adenosine transport via diffusion (extracellular to periplasm) (ADNtex)
   Adenosine [extracellular space] <=> Adenosine [periplasm]
   Genes: tsx [ECOLIN_RS02490]

21. Fe(III)hydroxamine transport via ton system (extracellular) (FE3HOXtonex)
   Fe(III)hydroxamate [extracellular space] + H+ [periplasm] => Fe(III)hydroxamate [periplasm] + H+ [cytosol]
   Genes: tonB [ECOLIN_RS07560] and exbD [ECOLIN_RS17300] and exbB [ECOLIN_RS17305] and fhuA [ECOLIN_RS00840]

22. 1,4-alpha-D-glucan transport via diffusion (extracellular to periplasm) irreversible (14GLUCANtexi), EC 2.4.1.161
   1,4-alpha-D-glucan [extracellular space] => 1,4-alpha-D-glucan [periplasm]
   Genes: lamB [ECOLIN_RS23305]

23. Deoxyadenosine transport via diffusion (extracellular to periplasm) (DADNtex)
   Deoxyadenosine [extracellular space] <=> Deoxyadenosine [periplasm]
   Genes: tsx [ECOLIN_RS02490]

24. Deoxycytidine transport via diffusion (extracellular to periplasm) (DCYTtex)
   Deoxycytidine [extracellular space] <=> Deoxycytidine [periplasm]
   Genes: tsx [ECOLIN_RS02490]

25. N-acetylneuraminate transport via diffusion (extracellular to periplasm) (ACNAMtex)
   N-Acetylneuraminate [extracellular space] <=> N-Acetylneuraminate [periplasm]
   Genes: nanC [ECOLIN_RS24735] or ompF [ECOLIN_RS04920] or ompC [ECOLIN_RS12935]

26. Copper transport out via proton antiport (CUt3)
   Cu+ [cytosol] + H+ [extracellular space] => Cu+ [extracellular space] + H+ [cytosol]
   Genes: cusC [ECOLIN_RS03130] and cusB [ECOLIN_RS03140] and cusF [ECOLIN_RS03135] and cusA [ECOLIN_RS03145]

27. Tetradecenoate transport via facilitated irreversible diffusion (extracellular to periplasm) (TTDCEAtexi)
   Tetradecenoate (n-C14:1) [extracellular space] => Tetradecenoate (n-C14:1) [periplasm]
   Genes: fadL [ECOLIN_RS13565]

28. Hexadecenoate transport via facilitated irreversible diffusion (extracellular to periplasm) (HDCEAtexi)
   Hexadecenoate (n-C16:1) [extracellular space] => Hexadecenoate (n-C16:1) [periplasm]
   Genes: fadL [ECOLIN_RS13565]

29. Maltohexaose transport via diffusion (extracellular to periplasm) irreversible (MALTHXtexi)
   Maltohexaose [extracellular space] => Maltohexaose [periplasm]
   Genes: lamB [ECOLIN_RS23305]

30. Ferric 2,3-dihydroxybenzoylserine transport via ton system (extracellular) (FE3DHBZStonex)
   Ferric 2,3-dihydroxybenzoylserine [extracellular space] + H+ [periplasm] => Ferric 2,3-dihydroxybenzoylserine [periplasm] + H+ [cytosol]
   Genes: (tonB [ECOLIN_RS07560] and exbD [ECOLIN_RS17300] and exbB [ECOLIN_RS17305] and fiu [ECOLIN_RS04285]) or (tonB [ECOLIN_RS07560] and exbD [ECOLIN_RS17300] and exbB [ECOLIN_RS17305] and cirA [ECOLIN_RS12615])

31. Ferroxamine transport via ton system (extracellular) (FEOXAMtonex)
   Generic ferrioxamine-Fe-III [extracellular space] + H+ [periplasm] => Generic ferrioxamine-Fe-III [periplasm] + H+ [cytosol]
   Genes: fhuA [ECOLIN_RS00840] and tonB [ECOLIN_RS07560] and exbD [ECOLIN_RS17300] and exbB [ECOLIN_RS17305]

32. Glucose transport via diffusion (extracellular to periplasm) (GLCtex_copy2)
   D-Glucose [extracellular space] <=> D-Glucose [periplasm]
   Genes: phoE [ECOLIN_RS01820] or ompF [ECOLIN_RS04920] or ompN [ECOLIN_RS08090] or ompC [ECOLIN_RS12935]

33. Myo-inositol phosphate transport via diffusion (extracellular to periplasm) (MINOHPtexi)
   Myo-Inositol hexakisphosphate [extracellular space] => Myo-Inositol hexakisphosphate [periplasm]

34. Chloramphenicol transport via TolC system (CMtpp)
   Chloramphenicol [periplasm] + H+ [periplasm] => Chloramphenicol [extracellular space] + H+ [cytosol]
   Genes: (acrA [ECOLIN_RS02755] and tolC [ECOLIN_RS17515] and acrD [ECOLIN_RS14090]) or (acrA [ECOLIN_RS02755] and tolC [ECOLIN_RS17515] and acrB [ECOLIN_RS02750])

35. Fusidic acid transport via TolC system (FUSAtpp)
   Fusidic acid [periplasm] + H+ [periplasm] => Fusidic acid [extracellular space] + H+ [cytosol]
   Genes: (acrA [ECOLIN_RS02755] and tolC [ECOLIN_RS17515] and acrB [ECOLIN_RS02750]) or (acrA [ECOLIN_RS02755] and tolC [ECOLIN_RS17515] and acrD [ECOLIN_RS14090])

36. Minocycline transport via TolC system (MINCYCtpp)
   H+ [periplasm] + Minocycline [periplasm] => H+ [cytosol] + Minocycline [extracellular space]
   Genes: (acrA [ECOLIN_RS02755] and tolC [ECOLIN_RS17515] and acrD [ECOLIN_RS14090]) or (acrA [ECOLIN_RS02755] and tolC [ECOLIN_RS17515] and acrB [ECOLIN_RS02750])

37. Doxorubicin transport via TolC system (DOXRBCNtpp)
   Doxorubicin [periplasm] + H+ [periplasm] => Doxorubicin [extracellular space] + H+ [cytosol]
   Genes: (acrA [ECOLIN_RS02755] and tolC [ECOLIN_RS17515] and acrB [ECOLIN_RS02750]) or (acrA [ECOLIN_RS02755] and tolC [ECOLIN_RS17515] and acrD [ECOLIN_RS14090])

38. Tetracycline transport via TolC system (TTRCYCtpp)
   H+ [periplasm] + Tetracycline [periplasm] => H+ [cytosol] + Tetracycline [extracellular space]
   Genes: (acrA [ECOLIN_RS02755] and tolC [ECOLIN_RS17515] and acrD [ECOLIN_RS14090]) or (acrA [ECOLIN_RS02755] and tolC [ECOLIN_RS17515] and acrB [ECOLIN_RS02750])

39. Methane Transport(extracellular via diffusion) (CH4tex)
   Methane [extracellular space] <=> Methane [periplasm]

40. FMN transport, outer membrane (FMNtex)
   FMN [periplasm] <=> FMN [extracellular space]
   Genes: ompF [ECOLIN_RS04920] or phoE [ECOLIN_RS01820] or ompC [ECOLIN_RS12935] or ompN [ECOLIN_RS08090]

41. FAD transport, outer membrane (FADtex)
   Flavin adenine dinucleotide oxidized [periplasm] <=> Flavin adenine dinucleotide oxidized [extracellular space]
   Genes: phoE [ECOLIN_RS01820] or ompC [ECOLIN_RS12935] or ompN [ECOLIN_RS08090] or ompF [ECOLIN_RS04920]

42. 2-Deoxy-D-glucose transport via diffusion (extracellular) (2DGLCtex)
   2 Deoxy D glucose [extracellular space] <=> 2 Deoxy D glucose [periplasm]
   Genes: ompN [ECOLIN_RS08090] or phoE [ECOLIN_RS01820] or ompC [ECOLIN_RS12935] or ompF [ECOLIN_RS04920]

43. Cob(1)alamin transport via ton system (extermal) (CBL1tonex)
   Cob(I)alamin [extracellular space] + H+ [periplasm] => Cob(I)alamin [periplasm] + H+ [cytosol]
   Genes: tonB [ECOLIN_RS07560] and exbD [ECOLIN_RS17300] and exbB [ECOLIN_RS17305] and btuB [ECOLIN_RS22905]

44. Cobinamide transport via ton system (extermal) (CBItonex)
   Cobinamide [extracellular space] + H+ [periplasm] => Cobinamide [periplasm] + H+ [cytosol]
   Genes: tonB [ECOLIN_RS07560] and exbD [ECOLIN_RS17300] and exbB [ECOLIN_RS17305] and btuB [ECOLIN_RS22905]

45. 1-O-methyl-Beta-D-glucuronate via diffusion (extracellular) (METGLCURtex)
   1-O-methyl-Beta-D-glucuronate [extracellular space] <=> 1-O-methyl-Beta-D-glucuronate [periplasm]
   Genes: ompN [ECOLIN_RS08090] or phoE [ECOLIN_RS01820] or ompC [ECOLIN_RS12935] or ompF [ECOLIN_RS04920]

46. Ai2 transport, outer membrane (AI2tex)
   (2R,4S)-2-methyl-2,3,3,4-tetrahydroxytetrahydrofuran [extracellular space] <=> (2R,4S)-2-methyl-2,3,3,4-tetrahydroxytetrahydrofuran [periplasm]
   Genes: ompC [ECOLIN_RS12935] or ompF [ECOLIN_RS04920] or phoE [ECOLIN_RS01820] or ompN [ECOLIN_RS08090]

47. Cesium transport via diffusion (CS1tex)
   Cesium ion [extracellular space] <=> Cesium ion [periplasm]
   Genes: ompF [ECOLIN_RS04920] or ompC [ECOLIN_RS12935] or phoE [ECOLIN_RS01820] or ompN [ECOLIN_RS08090]

48. Adenosylcobalimin transport via ton system (extermal) (ADOCBLtonex)
   Adenosylcobalamin [extracellular space] + H+ [periplasm] => Adenosylcobalamin [periplasm] + H+ [cytosol]
   Genes: tonB [ECOLIN_RS07560] and exbD [ECOLIN_RS17300] and exbB [ECOLIN_RS17305] and btuB [ECOLIN_RS22905]

49. Methylphosphonic acid transport via diffusion (extracellular to periplasm) (MEPNtex)
   Methylphosphonic acid [extracellular space] <=> Methylphosphonic acid [periplasm]
   Genes: ompF [ECOLIN_RS04920] or phoE [ECOLIN_RS01820] or ompC [ECOLIN_RS12935] or ompN [ECOLIN_RS08090]

50. P-aminobenzoyl glutamate transport via diffusion (extracellular to periplasm) (4ABZGLUtex)
   4-aminobenzoyl-glutamate [extracellular space] <=> 4-aminobenzoyl-glutamate [periplasm]
   Genes: phoE [ECOLIN_RS01820] or ompN [ECOLIN_RS08090] or ompC [ECOLIN_RS12935] or ompF [ECOLIN_RS04920]

51. 4-hydroxyphenylacetate transport via diffusion (extracellular to periplasm) (HPAtex)
   4-Hydroxyphenylacetate [extracellular space] <=> 4-Hydroxyphenylacetate [periplasm]
   Genes: phoE [ECOLIN_RS01820] or ompF [ECOLIN_RS04920] or ompN [ECOLIN_RS08090] or ompC [ECOLIN_RS12935]

52. Salmochelin S4 Fe III transport via ton system extracellular (SALCHS4FEtonex)
   H+ [periplasm] + Salmochelin-S4-Fe-III [extracellular space] => H+ [cytosol] + Salmochelin-S4-Fe-III [periplasm]
   Genes: (cirA [ECOLIN_RS12615] or C_RS05865 [ECOLIN_RS05740]) and tonB [ECOLIN_RS07560] and exbD [ECOLIN_RS17300] and exbB [ECOLIN_RS17305]

53. Rifampin transport via diffusion (extracellular to periplasm) (RFAMPtex)
   Rifampin [extracellular space] <=> Rifampin [periplasm]
   Genes: none (spontaneous)

54. Rifampin transport via TolC system (RFAMPtpp)
   H+ [periplasm] + Rifampin [periplasm] => H+ [cytosol] + Rifampin [extracellular space]
   Genes: (acrA [ECOLIN_RS02755] and tolC [ECOLIN_RS17515] and acrB [ECOLIN_RS02750]) or (acrA [ECOLIN_RS02755] and tolC [ECOLIN_RS17515] and acrD [ECOLIN_RS14090])

55. Novobiocin transport via TolC system (NOVBCNtpp)
   Novobiocin [periplasm] + H+ [periplasm] => Novobiocin [extracellular space] + H+ [cytosol]
   Genes: (acrA [ECOLIN_RS02755] and tolC [ECOLIN_RS17515] and acrD [ECOLIN_RS14090]) or (acrA [ECOLIN_RS02755] and tolC [ECOLIN_RS17515] and acrB [ECOLIN_RS02750])

56. Novobiocin transport via diffusion (extracellular to periplasm) (NOVBCNtex)
   Novobiocin [extracellular space] <=> Novobiocin [periplasm]
   Genes: none (spontaneous)

Genes: tsx, phoE, ompC, ompF, lamB, tonB, exbD, exbB, fecA, fepA, fadL, fhuA, nanC, cusC, cusB, cusF, cusA, fiu, cirA, ompN, acrA, tolC, acrD, acrB, btuB, C_RS05865